# Metabolic pathways - Hylobates moloch (silvery gibbon) (part 10 of 15)
KEGG pathway hmh01100
Organism: Hylobates moloch (silvery gibbon) (Eukaryotes > Animals > Mammals > Primates)
Projected from a reference pathway through KEGG orthologs, so not all of it need apply to this organism.

## Further reactions
Hydroxyproline <=> L-1-Pyrroline-3-hydroxy-5-carboxylate. Hydroxyproline + Quinone <=> L-1-Pyrroline-3-hydroxy-5-carboxylate + Hydroquinone (R03295, EC 1.5.5.3). Catalysed by hydroxyproline dehydrogenase: PRODH2 (116479635).
alpha-D-Ribose 1-phosphate <=> D-Ribose 5-phosphate (R01057, EC 5.4.2.2, 5.4.2.7). Catalysed by phosphoglucomutase: PGM1; phosphoglucomutase / phosphopentomutase: PGM2.
UMP <=> UTP. UTP + H2O <=> UMP + Diphosphate (R00662, EC 3.6.1.9). Catalysed by ectonucleotide pyrophosphatase/phosphodiesterase family member 1/3: ENPP1, ENPP3.
UMP <=> Uridine. UMP + H2O <=> Uridine + Orthophosphate (R00963, EC 3.1.3.5). Catalysed by 5'-nucleotidase: NT5C1A, NT5C1B, NT5M, NT5C, NT5C2, NT5DC4; 5'-nucleotidase: NT5E.
UMP <=> Uridine. UTP + Uridine <=> UDP + UMP (R00967). Catalysed by uridine kinase: UCKL1, UCK2, UCK1.
UMP <=> Uridine. GTP + Uridine <=> GDP + UMP (R00968, EC 2.7.1.48). Catalysed by uridine kinase: UCKL1, UCK2, UCK1.
UMP <=> Uridine. ITP + Uridine <=> IDP + UMP (R00970). Catalysed by uridine kinase: UCKL1, UCK2, UCK1.
UMP <=> Uridine. dGTP + Uridine <=> dGDP + UMP (R01880). Catalysed by uridine kinase: UCKL1, UCK2, UCK1.
UMP <=> Uridine. dTTP + Uridine <=> dTDP + UMP (R02097). Catalysed by uridine kinase: UCKL1, UCK2, UCK1.
UMP <=> Uridine. dCTP + Uridine <=> dCDP + UMP (R02327). Catalysed by uridine kinase: UCKL1, UCK2, UCK1.
UMP <=> Uridine. dUTP + Uridine <=> dUDP + UMP (R02332). Catalysed by uridine kinase: UCKL1, UCK2, UCK1.
Riboflavin <=> FMN. FMN + H2O <=> Riboflavin + Orthophosphate (R00548, EC 3.1.3.2). Catalysed by tartrate-resistant acid phosphatase type 5: ACP5 (116478493); low molecular weight phosphotyrosine protein phosphatase: 116466471, ACP1; lysosomal acid phosphatase: ACP2 (116476283).
FAD <=> FMN. FAD + H2O <=> AMP + FMN (R00160, EC 3.6.1.9). Catalysed by ectonucleotide pyrophosphatase/phosphodiesterase family member 1/3: ENPP1, ENPP3.
Thiamin diphosphate <=> Thiamin monophosphate. Thiamin diphosphate + H2O <=> Thiamin monophosphate + Orthophosphate (R00615, EC 3.6.1.15). Catalysed by nucleoside-triphosphatase: NTPCR.
Thiamin diphosphate <=> Thiamin triphosphate. Thiamin triphosphate + H2O <=> Thiamin diphosphate + Orthophosphate (R00618, EC 3.6.1.28). Catalysed by thiamine-triphosphatase: THTPA (116456227).
Thiamin diphosphate <=> Thiamin triphosphate. Thiamin diphosphate + ADP <=> Thiamin triphosphate + AMP (R11319, EC 2.7.4.3). Catalysed by adenylate kinase: AK4, AK5, AK2, AK1, AK8, 116478329, 116480536, 116481238, AK7.
1-Phosphatidyl-D-myo-inositol <=> Inositol 1-phosphate. 1-Phosphatidyl-D-myo-inositol + H2O <=> Inositol 1-phosphate + 1,2-Diacyl-sn-glycerol (R03332, EC 3.1.4.11). Catalysed by phosphatidylinositol phospholipase C, gamma-1: PLCG1; phosphatidylinositol phospholipase C, delta: PLCD1, PLCD3, PLCD4; phosphatidylinositol phospholipase C, beta: PLCB4, PLCB1, PLCB3, PLCB2; phosphatidylinositol phospholipase C, gamma-2: PLCG2; phosphatidylinositol phospholipase C, epsilon: PLCE1; phosphatidylinositol phospholipase C, zeta: PLCZ1; phosphatidylinositol phospholipase C, eta: PLCH1, PLCH2.
Inositol 1-phosphate <=> myo-Inositol. Inositol 1-phosphate + H2O <=> myo-Inositol + Orthophosphate (R01185, EC 3.1.3.25). Catalysed by myo-inositol-1(or 4)-monophosphatase: IMPA2, IMPA1.
myo-Inositol + CDP-diacylglycerol <=> 1-Phosphatidyl-D-myo-inositol. CDP-diacylglycerol + myo-Inositol <=> CMP + 1-Phosphatidyl-D-myo-inositol (R01802, EC 2.7.8.11). Catalysed by CDP-diacylglycerol--inositol 3-phosphatidyltransferase: CDIPT (116470242).
1-Phosphatidyl-D-myo-inositol <=> 1-Phosphatidyl-1D-myo-inositol 3-phosphate. ATP + 1-Phosphatidyl-D-myo-inositol <=> ADP + 1-Phosphatidyl-1D-myo-inositol 3-phosphate (R03362, EC 2.7.1.137, 2.7.1.154). Catalysed by phosphatidylinositol 3-kinase: PIK3C3 (116468590); phosphatidylinositol-4-phosphate 3-kinase: PIK3C2B (116457744), PIK3C2G (116472743), PIK3C2A (116476475).
1-Phosphatidyl-D-myo-inositol <=> 1-Phosphatidyl-1D-myo-inositol 3-phosphate. 1-Phosphatidyl-1D-myo-inositol 3-phosphate + H2O <=> 1-Phosphatidyl-D-myo-inositol + Orthophosphate (R03363, EC 3.1.3.64, 3.1.3.67). Catalysed by myotubularin: MTM1 (116812115); phosphatidylinositol-3,4,5-trisphosphate 3-phosphatase and dual-specificity protein phosphatase PTEN: PTEN (116457897), 116484246.
1-Phosphatidyl-D-myo-inositol <=> 1-Phosphatidyl-1D-myo-inositol 4-phosphate. 1-Phosphatidyl-1D-myo-inositol 4-phosphate + H2O <=> 1-Phosphatidyl-D-myo-inositol + Orthophosphate (R11680, EC 3.1.3.-). Catalysed by phosphatidylinositol 4-phosphatase: SACM1L (116473560); phosphatidylinositol 4-phosphatase: INPP5F (116482793).
1-Phosphatidyl-1D-myo-inositol 4-phosphate <=> 1-Phosphatidyl-D-myo-inositol 4,5-bisphosphate. 1-Phosphatidyl-D-myo-inositol 4,5-bisphosphate + H2O <=> 1-Phosphatidyl-1D-myo-inositol 4-phosphate + Orthophosphate (R04404, EC 3.1.3.36). Catalysed by inositol polyphosphate 5-phosphatase INPP5B/F: INPP5B (116472973), OCRL (116812027); inositol polyphosphate 5-phosphatase INPP5E: INPP5E (116475869); synaptojanin: SYNJ2 (116473373), SYNJ1 (116481683).
1-Phosphatidyl-1D-myo-inositol 4-phosphate <=> 1-Phosphatidyl-1D-myo-inositol 3,4-bisphosphate. ATP + 1-Phosphatidyl-1D-myo-inositol 4-phosphate <=> ADP + 1-Phosphatidyl-1D-myo-inositol 3,4-bisphosphate (R05795, EC 2.7.1.154). Catalysed by phosphatidylinositol-4-phosphate 3-kinase: PIK3C2B, PIK3C2G, PIK3C2A.
1-Phosphatidyl-1D-myo-inositol 3,4-bisphosphate <=> 1-Phosphatidyl-1D-myo-inositol 3-phosphate. 1-Phosphatidyl-1D-myo-inositol 3,4-bisphosphate + H2O <=> 1-Phosphatidyl-1D-myo-inositol 3-phosphate + Orthophosphate (R07299, EC 3.1.3.66). Catalysed by inositol polyphosphate-4-phosphatase: INPP4B, INPP4A.
(GlcN)1 (Ino-P)1 <=> 6-(alpha-D-glucosaminyl)-1D-myo-inositol. G00144 + H2O <=> 6-(alpha-D-glucosaminyl)-1D-myo-inositol + Phosphatidate (R06623, EC 3.1.4.50). Catalysed by glycosylphosphatidylinositol phospholipase D: GPLD1 (116459945).
(GlcN)1 (Ino(acyl)-P)1 (Man)3 (EtN)1 (P)1 <=> (GlcN)1 (Ino(acyl)-P)1 (Man)4 (EtN)1 (P)1. Dolichyl phosphate D-mannose + G00149 <=> Dolichyl phosphate + G00140 (R07129, EC 2.4.1.-). Catalysed by GPI mannosyltransferase 4: PIGZ (116480002).
(GlcN)1 (Ino(acyl)-P)1 (Man)4 (EtN)1 (P)1 <=> (GlcN)1 (Ino(acyl)-P)1 (Man)4 (EtN)2 (P)2. Phosphatidylethanolamine + G00140 <=> 1,2-Diacyl-sn-glycerol + G00141 (R05923, EC 2.7.-.-). Catalysed by GPI ethanolamine phosphate transferase 2/3 subunit F: 116470660, PIGF; GPI ethanolamine phosphate transferase 3 subunit O: PIGO.
(GlcN)1 (Ino(acyl)-P)1 (Man)4 (EtN)2 (P)2 <=> (GlcN)1 (Ino(acyl)-P)1 (Man)4 (EtN)3 (P)3. Phosphatidylethanolamine + G00141 <=> 1,2-Diacyl-sn-glycerol + G00151 (R05924, EC 2.7.-.-). Catalysed by GPI ethanolamine phosphate transferase 2/3 subunit F: 116470660, PIGF; ethanolamine phosphate transferase 2 subunit G: PIGG.
Menaquinone <=> Menaquinol. Menaquinone + H+ + NADH <=> Menaquinol + NAD+ (R02964, EC 1.6.5.2). Catalysed by NAD(P)H dehydrogenase (quinone): NQO1 (116471447).
2-Polyprenyl-6-methoxyphenol <=> 2-Polyprenyl-6-methoxy-1,4-benzoquinone. 2-Polyprenyl-6-methoxyphenol + Oxygen <=> 2-Polyprenyl-6-methoxy-1,4-benzoquinone + H2O (R08773, EC 1.14.13.-). Catalysed by 4-hydroxy-3-polyprenylbenzoate 5-hydroxylase / 2-methoxy-6-polyprenylphenol 4-hydroxylase: COQ6.
2-Polyprenyl-6-methoxy-1,4-benzoquinone <=> 2-Polyprenyl-3-methyl-6-methoxy-1,4-benzoquinone. 2-Polyprenyl-6-methoxy-1,4-benzoquinone + S-Adenosyl-L-methionine <=> 2-Polyprenyl-3-methyl-6-methoxy-1,4-benzoquinone + S-Adenosyl-L-homocysteine (R08774). Catalysed by 2-methoxy-6-polyprenyl-1,4-benzoquinol methylase: COQ5.
2-Polyprenyl-3-methyl-6-methoxy-1,4-benzoquinone <=> 2-Polyprenyl-3-methyl-5-hydroxy-6-methoxy-1,4-benzoquinone. 2-Polyprenyl-3-methyl-6-methoxy-1,4-benzoquinone + Reduced acceptor + Oxygen <=> 2-Polyprenyl-3-methyl-5-hydroxy-6-methoxy-1,4-benzoquinone + Acceptor + H2O (R08775, EC 1.14.13.-). Catalysed by 3-demethoxyubiquinol 3-hydroxylase: COQ7.
L-Homocysteine <=> L-Methionine. S-Methyl-L-methionine + L-Homocysteine <=> 2 L-Methionine (R11063, EC 2.1.1.10). Catalysed by homocysteine S-methyltransferase: BHMT2 (116471072).
UDP-glucose <=> D-Glucose 1-phosphate. UDP-glucose + H2O <=> UMP + D-Glucose 1-phosphate (R00287, EC 3.6.1.9). Catalysed by ectonucleotide pyrophosphatase/phosphodiesterase family member 1/3: ENPP1, ENPP3.
Sucrose <=> D-Glucose + D-Fructose. Sucrose + H2O <=> D-Fructose + D-Glucose (R00801, EC 3.2.1.10, 3.2.1.20, 3.2.1.48). Catalysed by sucrase-isomaltase: SI; maltase-glucoamylase: 116814442; lysosomal alpha-glucosidase: GAA (116484250); neutral alpha-glucosidase C: GANC (116482514).
D-Glucose 1-phosphate <=> alpha-D-Glucose 1,6-bisphosphate. 3-Phospho-D-glyceroyl phosphate + D-Glucose 1-phosphate <=> 3-Phospho-D-glycerate + alpha-D-Glucose 1,6-bisphosphate (R01660, EC 2.7.1.106). Catalysed by glucose-1,6-bisphosphate synthase: PGM2L1 (116476678).
alpha,alpha-Trehalose <=> D-Glucose. alpha,alpha-Trehalose + H2O <=> 2 D-Glucose (R00010, EC 3.2.1.28). Catalysed by alpha,alpha-trehalase: TREH (116477025).
Cellobiose <=> D-Glucose. Cellobiose + H2O <=> 2 D-Glucose (R00306, EC 3.2.1.21). Catalysed by beta-glucosidase: 116456886.
Cellodextrin <=> Cellobiose. Cellodextrin + (n-2) H2O <=> (n-2) D-Glucose + Cellobiose (R02887, EC 3.2.1.21). Catalysed by beta-glucosidase: 116456886.
beta-D-Glucoside <=> D-Glucose. beta-D-Glucoside + H2O <=> D-Glucose + ROH (R03527, EC 3.2.1.21). Catalysed by beta-glucosidase: 116456886.
UDP-glucuronate <=> D-Glucuronate. UDP-glucuronate + H2O <=> UDP + D-Glucuronate (R08615, EC 2.4.1.17). Catalysed by glucuronosyltransferase: 116467239, 116467263, 116467267, 116471979, 116475200, 116475212, 116476531, 116476539, 116810041, 116810044, 116810046, 116810047.
D-Glucuronolactone <=> D-Glucarate. D-Glucuronolactone + NAD+ + 2 H2O <=> D-Glucarate + NADH + H+ (R02957, EC 1.2.1.3). Catalysed by aldehyde dehydrogenase (NAD+): ALDH1B1, ALDH2, ALDH3A2; aldehyde dehydrogenase family 9 member A1: ALDH9A1; aldehyde dehydrogenase family 7 member A1: ALDH7A1.
L-Arabitol <=> L-Arabinose. L-Arabitol + NAD+ <=> L-Arabinose + NADH + H+ (R01758, EC 1.1.1.21). Catalysed by aldehyde reductase: AKR1B1 (116814377), AKR1B10 (116814378), 116814379, 116814380.
L-Arabitol <=> L-Arabinose. L-Arabitol + NADP+ <=> L-Arabinose + NADPH + H+ (R01759, EC 1.1.1.21). Catalysed by aldehyde reductase: AKR1B1, AKR1B10, 116814379, 116814380.
(GlcNAc)3 (Man)3 (Asn)1 <=> (GlcNAc)3 (LFuc)1 (Man)3 (Asn)1. GDP-L-fucose + G00014 <=> GDP + G10770 (R09319, EC 2.4.1.68). Catalysed by glycoprotein 6-alpha-L-fucosyltransferase: FUT8.
(Gal)1 (GlcNAc)3 (LFuc)1 (Man)3 (Asn)1 <=> (Gal)1 (GlcNAc)2 (LFuc)1 (Man)3 (Asn)1. G13057 + H2O <=> N-Acetyl-D-glucosamine + G13058 (R09323, EC 3.2.1.52). Catalysed by hexosaminidase: HEXD (116482941).
Indole-3-acetaldehyde <=> Indole-3-acetate. Indole-3-acetaldehyde + NAD+ + H2O <=> Indole-3-acetate + NADH + H+ (R02678, EC 1.2.1.3). Catalysed by aldehyde dehydrogenase (NAD+): ALDH1B1, ALDH2, ALDH3A2; aldehyde dehydrogenase family 9 member A1: ALDH9A1; aldehyde dehydrogenase family 7 member A1: ALDH7A1.
L-Tryptophan <=> Indolepyruvate. L-Tryptophan + H2O + Oxygen <=> Indolepyruvate + Ammonia + Hydrogen peroxide (R00677, EC 1.4.3.2). Catalysed by L-amino-acid oxidase: IL4I1.
3,4-Dihydroxyphenylacetaldehyde <=> 3,4-Dihydroxyphenylacetate. 3,4-Dihydroxyphenylacetaldehyde + NAD+ + H2O <=> 3,4-Dihydroxyphenylacetate + NADH + H+ (R03300, EC 1.2.1.5). Catalysed by aldehyde dehydrogenase (NAD(P)+): 116469095, ALDH3B1, ALDH3A1.
3,4-Dihydroxyphenylacetaldehyde <=> 3,4-Dihydroxyphenylacetate. 3,4-Dihydroxyphenylacetaldehyde + NADP+ + H2O <=> 3,4-Dihydroxyphenylacetate + NADPH + H+ (R03302, EC 1.2.1.5). Catalysed by aldehyde dehydrogenase (NAD(P)+): 116469095, ALDH3B1, ALDH3A1.
L-Formylkynurenine <=> Formylanthranilate. L-Formylkynurenine + H2O <=> Formylanthranilate + L-Alanine (R03936, EC 3.7.1.3). Catalysed by kynureninase: KYNU.
Formylanthranilate <=> Anthranilate. Formylanthranilate + H2O <=> Formate + Anthranilate (R00988, EC 3.5.1.9). Catalysed by arylformamidase: AFMID.
Anthranilate <=> L-Kynurenine. L-Kynurenine + H2O <=> Anthranilate + L-Alanine (R00987, EC 3.7.1.3). Catalysed by kynureninase: KYNU.
L-Kynurenine <=> 4-(2-Aminophenyl)-2,4-dioxobutanoate. L-Kynurenine + 2-Oxoglutarate <=> 4-(2-Aminophenyl)-2,4-dioxobutanoate + L-Glutamate (R01956, EC 2.6.1.7). Catalysed by kynurenine---oxoglutarate transaminase / cysteine-S-conjugate beta-lyase / glutamine---phenylpyruvate transaminase: KYAT3, KYAT1; kynurenine/2-aminoadipate aminotransferase: AADAT.
3-Hydroxyanthranilate <=> Cinnavalininate. 2 3-Hydroxyanthranilate + 4 Oxygen <=> Cinnavalininate + 2 Superoxide + 2 Hydrogen peroxide + 2 H+ (R02670, EC 1.11.1.6). Catalysed by catalase: CAT.
Nicotinate D-ribonucleotide <=> Nicotinate. Nicotinate D-ribonucleotide + Diphosphate + ADP + Orthophosphate <=> Nicotinate + 5-Phospho-alpha-D-ribose 1-diphosphate + ATP + H2O + H+ (R01724, EC 6.3.4.21). Catalysed by nicotinate phosphoribosyltransferase: NAPRT (116813663).
Nicotinamide <=> 1-Methylnicotinamide. S-Adenosyl-L-methionine + Nicotinamide + H+ <=> S-Adenosyl-L-homocysteine + 1-Methylnicotinamide (R01269, EC 2.1.1.1). Catalysed by nicotinamide N-methyltransferase: NNMT (116476959).
1-Methylnicotinamide <=> N1-Methyl-4-pyridone-5-carboxamide. 1-Methylnicotinamide + Oxygen + H2O <=> N1-Methyl-4-pyridone-5-carboxamide + Hydrogen peroxide + H+ (R04085, EC 1.2.3.1). Catalysed by aldehyde oxidase: 116810475, 116810476.
1-Methylnicotinamide <=> N1-Methyl-2-pyridone-5-carboxamide. 1-Methylnicotinamide + Oxygen + H2O <=> N1-Methyl-2-pyridone-5-carboxamide + Hydrogen peroxide + H+ (R08408, EC 1.2.3.1). Catalysed by aldehyde oxidase: 116810475, 116810476.
Nicotinate D-ribonucleotide <=> Deamino-NAD+. Deamino-NAD+ + H2O <=> AMP + Nicotinate D-ribonucleotide (R03004, EC 3.6.1.22, 3.6.1.9). Catalysed by ectonucleotide pyrophosphatase/phosphodiesterase family member 1/3: ENPP1, ENPP3; NAD+ diphosphatase: NUDT13 (116459275), NUDT12 (116470960).
Nicotinate D-ribonucleotide <=> Nicotinate D-ribonucleoside. Nicotinate D-ribonucleotide + H2O <=> Nicotinate D-ribonucleoside + Orthophosphate (R03346, EC 3.1.3.5). Catalysed by 5'-nucleotidase: NT5C1A, NT5C1B, NT5M, NT5C, NT5C2, NT5DC4; 5'-nucleotidase: NT5E.
Nicotinate D-ribonucleoside <=> Nicotinate. Nicotinate D-ribonucleoside + Orthophosphate <=> Nicotinate + alpha-D-Ribose 1-phosphate + H+ (R02295, EC 2.4.2.1). Catalysed by purine-nucleoside phosphorylase: 116464106, 116464108, PNP.
Nicotinate D-ribonucleotide <=> Nicotinate D-ribonucleoside. Nicotinate D-ribonucleotide + ADP <=> Nicotinate D-ribonucleoside + ATP (R03347, EC 2.7.1.173). Catalysed by nicotinamide/nicotinate riboside kinase: NMRK1 (116475165), NMRK2 (116483670).
NAD+ <=> Nicotinamide. NAD+ + H2O <=> Nicotinamide + ADP-ribose (R00102, EC 3.2.2.6). Catalysed by ADP-ribosyl cyclase 1: CD38 (116456838); ADP-ribosyl cyclase 2: BST1 (116456971); NAD(+) hydrolase SARM1: SARM1 (116474618).
NAD+ <=> NADP+. ATP + NAD+ <=> ADP + NADP+ (R00104, EC 2.7.1.23). Catalysed by NAD+ kinase: NADK2 (116456908), NADK (116812790).
NAD+ <=> Nicotinamide. NAD+ + Histone N6-acetyl-L-lysine + H2O <=> Nicotinamide + Histone-L-lysine + O-Acetyl-ADP-ribose + H+ (R10633, EC 2.3.1.286). Catalysed by NAD-dependent protein deacetylase sirtuin 1: SIRT1 (116458587); NAD-dependent protein deacetylase sirtuin 2: SIRT2 (116480729); NAD-dependent protein deacetylase sirtuin 3: SIRT3 (116466558); NAD-dependent protein deacetylase/lipoamidase sirtuin 4: SIRT4 (116479391); NAD-dependent protein deacetylase sirtuin 5: SIRT5 (116460338); NAD-dependent protein deacetylase sirtuin 6: SIRT6 (116483543); NAD-dependent protein deacetylase sirtuin 7: SIRT7 (116483751).
NAD+ <=> Nicotinamide. NAD+ + Protein N6-acetyl-L-lysine + H2O <=> Nicotinamide + Protein lysine + O-Acetyl-ADP-ribose + H+ (R10634, EC 2.3.1.286). Catalysed by NAD-dependent protein deacetylase sirtuin 1: SIRT1; NAD-dependent protein deacetylase sirtuin 2: SIRT2; NAD-dependent protein deacetylase sirtuin 3: SIRT3; NAD-dependent protein deacetylase/lipoamidase sirtuin 4: SIRT4; NAD-dependent protein deacetylase sirtuin 5: SIRT5; NAD-dependent protein deacetylase sirtuin 6: SIRT6; NAD-dependent protein deacetylase sirtuin 7: SIRT7.
NAD+ <=> NADP+. NADPH + NAD+ + H+ <=> NADP+ + NADH + H+ (R13176, EC 7.1.1.1). Catalysed by proton-translocating NAD(P)+ transhydrogenase: NNT (116456599).
dGDP <=> dGTP. dGTP + Pyruvate <=> dGDP + Phosphoenolpyruvate (R01858, EC 2.7.1.40). Catalysed by pyruvate kinase: 116467945, PKM; pyruvate kinase isozymes R/L: PKLR.
dGDP <=> dGMP. ATP + dGMP <=> ADP + dGDP (R02090, EC 2.7.4.8). Catalysed by guanylate kinase: GUK1.
dCDP <=> dCMP. ATP + dCMP <=> ADP + dCDP (R01665, EC 2.7.4.14). Catalysed by UMP-CMP kinase: 116471212, CMPK1; UMP-CMP kinase 2, mitochondrial: CMPK2.
dCDP <=> dCMP. dCDP + H2O <=> dCMP + Orthophosphate (R01667, EC 3.6.1.12). Catalysed by dCTP diphosphatase: DCTPP1.
Links Enzyme N6-(lipoyl)lysine + 4-Methyl-2-oxopentanoate and [Dihydrolipoyllysine-residue (2-methylpropanoyl)transferase] S-(3-methylbutanoyl)dihydrolipoyllysine. 4-Methyl-2-oxopentanoate + Enzyme N6-(lipoyl)lysine <=> [Dihydrolipoyllysine-residue (2-methylpropanoyl)transferase] S-(3-methylbutanoyl)dihydrolipoyllysine + CO2 (R01702, EC 1.2.4.4). Catalysed by 2-oxoisovalerate dehydrogenase E1 component subunit alpha: BCKDHA; 2-oxoisovalerate dehydrogenase E1 component subunit beta: BCKDHB.
L-Arginine <=> N(omega)-Hydroxyarginine. L-Arginine + Oxygen + NADPH + H+ <=> N(omega)-Hydroxyarginine + NADP+ + H2O (R00558, EC 1.14.13.39). Catalysed by nitric-oxide synthase, brain: NOS1 (116477857); nitric-oxide synthase, inducible: NOS2 (116474634); nitric-oxide synthase, endothelial: NOS3 (116814534).
N(omega)-Hydroxyarginine <=> Nitric oxide. NADPH + 2 N(omega)-Hydroxyarginine + 2 Oxygen + H+ <=> NADP+ + 2 Nitric oxide + 2 L-Citrulline + 2 H2O (R00111, EC 1.14.13.39). Catalysed by nitric-oxide synthase, brain: NOS1; nitric-oxide synthase, inducible: NOS2; nitric-oxide synthase, endothelial: NOS3.
4-Guanidinobutanoate <=> 4-Aminobutanoate. L-Arginine + 4-Aminobutanoate <=> L-Ornithine + 4-Guanidinobutanoate (R01989, EC 2.1.4.1). Catalysed by glycine amidinotransferase: GATM.
4-Aminobutanoate <=> Homocarnosine. ATP + L-Histidine + 4-Aminobutanoate <=> ADP + Orthophosphate + Homocarnosine (R01991, EC 6.3.2.11). Catalysed by carnosine synthase: CARNS1.
4-Aminobutanoate <=> Homocarnosine. Homocarnosine + H2O <=> 4-Aminobutanoate + L-Histidine (R01992, EC 3.4.13.18, 3.4.13.20). Catalysed by beta-Ala-His dipeptidase: CNDP1; cytosolic nonspecific dipeptidase: CNDP2.
4-Guanidinobutanoate <=> 4-Aminobutanoate. 4-Guanidinobutanoate + H2O <=> 4-Aminobutanoate + Urea (R01990, EC 3.5.3.7). Catalysed by taurocyamine/4-guanidinobutanoate/3-guanidinopropanoate hydrolase: AGMAT (116812960).
D-Arginine <=> 5-Guanidino-2-oxopentanoate. D-Arginine + H2O + Oxygen <=> 5-Guanidino-2-oxopentanoate + Ammonia + Hydrogen peroxide (R02923, EC 1.4.3.3). Catalysed by D-amino-acid oxidase: DAO.
L-Citrulline <=> L-Arginine. 2 L-Arginine + 4 Oxygen + 3 NADPH + 3 H+ <=> 2 Nitric oxide + 2 L-Citrulline + 3 NADP+ + 4 H2O (R00557, EC 1.14.13.39). Catalysed by nitric-oxide synthase, brain: NOS1; nitric-oxide synthase, inducible: NOS2; nitric-oxide synthase, endothelial: NOS3.
Pyridoxal phosphate <=> Pyridoxamine phosphate. Pyridoxamine phosphate + H2O + Oxygen <=> Pyridoxal phosphate + Ammonia + Hydrogen peroxide (R00277, EC 1.4.3.5). Catalysed by pyridoxamine 5'-phosphate oxidase: PNPO.
Pyridoxamine phosphate <=> Pyridoxamine. ATP + Pyridoxamine <=> ADP + Pyridoxamine phosphate (R02493, EC 2.7.1.35). Catalysed by pyridoxine kinase: PDXK.
Pyridoxamine phosphate <=> Pyridoxamine. Pyridoxamine + Orthophosphate <=> Pyridoxamine phosphate + H2O (R02494, EC 3.1.3.74). Catalysed by pyridoxal phosphate phosphatase PHOSPHO2: PHOSPHO2.
D-Gluconic acid <=> D-Glucono-1,5-lactone. D-Glucono-1,5-lactone + H2O <=> D-Gluconic acid (R01519, EC 3.1.1.17). Catalysed by gluconolactonase: RGN.
D-Gluconic acid <=> 6-Phospho-D-gluconate. ATP + D-Gluconic acid <=> ADP + 6-Phospho-D-gluconate (R01737, EC 2.7.1.12). Catalysed by gluconokinase: IDNK (116475190).
Tryptamine <=> Indole-3-acetaldehyde. Tryptamine + H2O + Oxygen <=> Indole-3-acetaldehyde + Ammonia + Hydrogen peroxide (R02173, EC 1.4.3.22, 1.4.3.4). Catalysed by monoamine oxidase: MAOA, MAOB; diamine oxidase: AOC1 (116814531).
Tryptamine <=> N-Methyltryptamine. S-Adenosyl-L-methionine + Tryptamine <=> S-Adenosyl-L-homocysteine + N-Methyltryptamine (R02174, EC 2.1.1.49). Catalysed by methyltransferase: INMT (116812596).
Pregnenolone <=> 3beta-Hydroxypregn-5-en-20-one sulfate. Pregnenolone + Sulfate <=> 3beta-Hydroxypregn-5-en-20-one sulfate + H2O (R08942, EC 3.1.6.2). Catalysed by steryl-sulfatase: STS.
Pregnenolone <=> 3beta-Hydroxypregn-5-en-20-one sulfate. Pregnenolone + 3'-Phosphoadenylyl sulfate <=> 3beta-Hydroxypregn-5-en-20-one sulfate + Adenosine 3',5'-bisphosphate (R08978, EC 2.8.2.2). Catalysed by alcohol sulfotransferase: SULT2B1.
17alpha-Hydroxyprogesterone <=> Androstenedione. 17alpha-Hydroxyprogesterone + [Reduced NADPH---hemoprotein reductase] + Oxygen <=> Androstenedione + Acetate + [Oxidized NADPH---hemoprotein reductase] + H2O (R08518, EC 1.14.14.32). Catalysed by steroid 17alpha-monooxygenase / 17alpha-hydroxyprogesterone deacetylase: 116484149.
Androstenedione <=> 11beta-Hydroxyandrost-4-ene-3,17-dione. 2 Reduced adrenal ferredoxin + Androstenedione + Oxygen + 2 H+ <=> 11beta-Hydroxyandrost-4-ene-3,17-dione + 2 Oxidized adrenal ferredoxin + H2O (R02725, EC 1.14.15.4). Catalysed by steroid 11beta-monooxygenase: 116465197, 116465198.
11beta-Hydroxyandrost-4-ene-3,17-dione <=> Adrenosterone. 11beta-Hydroxyandrost-4-ene-3,17-dione + NADP+ <=> Adrenosterone + NADPH + H+ (R04758, EC 1.1.1.146). Catalysed by corticosteroid 11-beta-dehydrogenase isozyme 1: HSD11B1, HSD11B1L.
Androstenedione <=> 5alpha-Androstane-3,17-dione. 5alpha-Androstane-3,17-dione + NADP+ <=> Androstenedione + NADPH + H+ (R10242, EC 1.3.1.22). Catalysed by 3-oxo-5-alpha-steroid 4-dehydrogenase 1: SRD5A1; 3-oxo-5-alpha-steroid 4-dehydrogenase 2: SRD5A2; 3-oxo-5-alpha-steroid 4-dehydrogenase 3 / polyprenol reductase: SRD5A3.
5alpha-Androstane-3,17-dione <=> Dihydrotestosterone. 5alpha-Androstane-3,17-dione + NADPH + H+ <=> Dihydrotestosterone + NADP+ (R13220, EC 1.1.1.51, 1.1.1.64). Catalysed by aldo-keto reductase family 1 member C3: 116457717, AKR1C8; testosterone 17beta-dehydrogenase (NADP+): HSD17B3.
5alpha-Androstane-3,17-dione <=> Dihydrotestosterone. 5alpha-Androstane-3,17-dione + NADH + H+ <=> Dihydrotestosterone + NAD+ (R13221, EC 1.1.1.51). Catalysed by aldo-keto reductase family 1 member C3: 116457717, AKR1C8.
Androsterone <=> 5alpha-Androstane-3,17-dione. Androsterone + NAD+ <=> 5alpha-Androstane-3,17-dione + NADH + H+ (R02476, EC 1.1.1.213, 1.1.1.239, 1.1.1.357, 1.1.1.50, 1.1.1.-). Catalysed by 3alpha-hydroxysteroid 3-dehydrogenase / chlordecone reductase: AKR1C4; 3alpha-hydroxysteroid 3-dehydrogenase: 116457046; 17beta-estradiol 17-dehydrogenase / all-trans-retinol dehydrogenase (NAD+) / 3alpha(17beta)-hydroxysteroid dehydrogenase (NAD+): 116480891; 11-cis-retinol dehydrogenase / 3alpha-hydroxysteroid dehydrogenase: RDH5; retinol dehydrogenase / 3alpha-hydroxysteroid dehydrogenase: DHRS9.
Androsterone <=> 5alpha-Androstane-3,17-dione. Androsterone + NADP+ <=> 5alpha-Androstane-3,17-dione + NADPH + H+ (R02477, EC 1.1.1.213, 1.1.1.357, 1.1.1.50). Catalysed by 3alpha-hydroxysteroid 3-dehydrogenase / chlordecone reductase: AKR1C4; 3alpha-hydroxysteroid 3-dehydrogenase: 116457046.
Androsterone <=> Androsterone glucuronide. Androsterone + UDP-glucuronate <=> Androsterone glucuronide + UDP (R02478, EC 2.4.1.17). Catalysed by glucuronosyltransferase: 116467239, 116467263, 116467267, 116471979, 116475200, 116475212, 116476531, 116476539, 116810041, 116810044, 116810046, 116810047.
Progesterone <=> 5beta-Pregnane-3,20-dione. 5beta-Pregnane-3,20-dione + Acceptor <=> Progesterone + Reduced acceptor (R02215, EC 1.3.99.6). Catalysed by 3-oxo-5-beta-steroid 4-dehydrogenase: AKR1D1.
5beta-Pregnane-3,20-dione <=> Pregnanolone. Pregnanolone + NAD+ <=> 5beta-Pregnane-3,20-dione + NADH + H+ (R04845, EC 1.1.1.50). Catalysed by 3alpha-hydroxysteroid 3-dehydrogenase / chlordecone reductase: AKR1C4.
5beta-Pregnane-3,20-dione <=> Pregnanolone. Pregnanolone + NADP+ <=> 5beta-Pregnane-3,20-dione + NADPH + H+ (R04846, EC 1.1.1.50). Catalysed by 3alpha-hydroxysteroid 3-dehydrogenase / chlordecone reductase: AKR1C4.
Progesterone <=> 11beta-Hydroxyprogesterone. Progesterone + 2 Reduced ferredoxin + Oxygen + 2 H+ <=> 11beta-Hydroxyprogesterone + 2 Oxidized ferredoxin + H2O (R02218, EC 1.14.15.4). Catalysed by steroid 11beta-monooxygenase: 116465197, 116465198.
11beta-Hydroxyprogesterone <=> Corticosterone. 11beta-Hydroxyprogesterone + [Reduced NADPH---hemoprotein reductase] + Oxygen <=> Corticosterone + [Oxidized NADPH---hemoprotein reductase] + H2O (R03849, EC 1.14.14.16). Catalysed by steroid 21-monooxygenase: 116460301.
Progesterone <=> 5beta-Pregnane-3,20-dione. Progesterone + NADPH + H+ <=> 5beta-Pregnane-3,20-dione + NADP+ (R02219, EC 1.3.1.3). Catalysed by 3-oxo-5-beta-steroid 4-dehydrogenase: AKR1D1.
Dehydroepiandrosterone <=> Dehydroepiandrosterone sulfate. Dehydroepiandrosterone sulfate + H2O <=> Dehydroepiandrosterone + Sulfate (R03404, EC 3.1.6.2). Catalysed by steryl-sulfatase: STS.
Dehydroepiandrosterone <=> Dehydroepiandrosterone sulfate. 3'-Phosphoadenylyl sulfate + Dehydroepiandrosterone <=> Adenosine 3',5'-bisphosphate + Dehydroepiandrosterone sulfate (R03405, EC 2.8.2.2). Catalysed by alcohol sulfotransferase: SULT2B1.
Estrone <=> Estrone 3-sulfate. 3'-Phosphoadenylyl sulfate + Estrone <=> Adenosine 3',5'-bisphosphate + Estrone 3-sulfate (R02350, EC 2.8.2.4). Catalysed by estrone sulfotransferase: SULT1E1 (116475192).
Estrone <=> Estradiol-17beta. Estradiol-17beta + NAD+ <=> Estrone + NADH + H+ (R02352, EC 1.1.1.51, 1.1.1.62). Catalysed by 17beta-estradiol 17-dehydrogenase: HSD17B1 (116474871); aldo-keto reductase family 1 member C3: 116457717, AKR1C8; 17beta-estradiol 17-dehydrogenase / very-long-chain 3-oxoacyl-CoA reductase: HSD17B12 (116476332); 17beta-estradiol 17-dehydrogenase / 3alpha(17beta)-hydroxysteroid dehydrogenase (NAD+): HSD17B2; 17beta-estradiol 17-dehydrogenase / all-trans-retinol dehydrogenase (NAD+) / 3alpha(17beta)-hydroxysteroid dehydrogenase (NAD+): 116480891; 17beta-estradiol 17-dehydrogenase / 3alpha(17beta)-hydroxysteroid dehydrogenase (NAD+) / 3-oxoacyl-[acyl-carrier protein] reductase alpha subunit: HSD17B8; 17beta-estradiol 17-dehydrogenase / 3beta-hydroxysteroid 3-dehydrogenase: HSD17B7.
Estradiol-17beta <=> 19-Oxotestosterone. 19-Oxotestosterone + Oxygen + [Reduced NADPH---hemoprotein reductase] <=> Estradiol-17beta + Formate + [Oxidized NADPH---hemoprotein reductase] + H2O (R03087, EC 1.14.14.14). Catalysed by aromatase: 116481527.
19-Oxotestosterone <=> 19-Hydroxytestosterone. 19-Hydroxytestosterone + [Reduced NADPH---hemoprotein reductase] + Oxygen <=> 19-Oxotestosterone + [Oxidized NADPH---hemoprotein reductase] + 2 H2O (R04761, EC 1.14.14.14). Catalysed by aromatase: 116481527.
